Path2Models BMID000000142838: Retinol metabolism
Organism: Neisseria meningitidis serogroup A (strain WUE 2594)
2 reactions and 2 genes.
The model assigns no subsystems; reactions are grouped by the KEGG pathway of their KEGG reaction, so a group may be only a fragment of its pathway. Arrows are two-way because the pipeline did not curate directions.

1. retinol:NAD+ oxidoreductase (MNXR4592_i), EC 1.1.1.1, 1.1.1.105
   H(+) + NADH(2-) + retinal <-> all-trans-retinol + NAD(+)  (intracellular)
   Genes: NMAA_0389 or NMAA_1035

2. retinol: NADP+ oxidoreductase (MNXR4593_i), EC 1.1.1.-, 1.1.1.105, 1.1.1.300
   H(+) + retinal + NADPH <-> all-trans-retinol + NADP(+)  (intracellular)
   Genes: NMAA_0389 or NMAA_1035